blankName (saracardoso/Metabolic_Models): Cholesterol biosynthesis 1 (Bloch pathway)
Organism: Homo sapiens
27 reactions and 21 genes.

reaction | equation | compartment | EC | gene rule | PMID
MAR01440 | 2 H+ + HMG-CoA + 2 NADPH => (R)-mevalonate + CoA + 2 NADP+ | cytosol | 1.1.1.34 | HMGCR | 10698924, 11108725, 12454262, 3745272, 3883347
MAR01445 | (R)-mevalonate + ATP => (R)-5-phosphomevalonate + ADP + H+ | cytosol | 2.7.1.36 | MVK | 1377680, 14730012, 11108725, 11111075, 12121718, 14730012, 17180682, 7904598
MAR01448 | (R)-5-diphosphomevalonate + ADP <=> (R)-5-phosphomevalonate + ATP | cytosol | 2.7.4.2 | PMVK | 16519518, 14729858, 10191291, 11108725, 12121718, 14729858, 17180682, 8663599
MAR01454 | isopentenyl-pPP => dimethylallyl-PP | cytosol | 5.3.3.2 | IDI1 or IDI2 | 8806705, 11108725, 12121718, 17180682, 8806705 Closed in the default model.
MAR01465 | PPi + presqualene-PP <=> 2 farnesyl-PP | cytosol | 2.5.1.21 | FDFT1 | 10896663, 11108725, 1527001, 17180682, 7864626, 8509416
MAR01467 | H+ + NADPH + presqualene-PP => NADP+ + PPi + squalene | cytosol | 2.5.1.21 | FDFT1 | 10896663, 10449533, 1527001, 7864626, 8509416
MAR01470 | H+ + NADPH + O2 + squalene => H2O + NADP+ + squalene 2,3-oxide | cytosol | 1.14.13.132 | SQLE | 10666321, 10484604, 10666321, 11108725, 7946524, 8993542
MAR01473 | squalene 2,3-oxide => lanosterol | cytosol | 5.4.99.7 | LSS | 8593458, 5918048, 10484604, 11108725, 7639730, 7946524, 8993542
MAR01477 | H+ + lanosterol + NADPH + O2 => 4,4-dimethyl-14alpha-hydroxymethyl-5alpha-cholesta-8,24-dien-3beta-ol + H2O + NADP+ | cytosol | 1.14.13.70 | CYP51A1 | -
MAR01478 | 4,4-dimethyl-14alpha-hydroxymethyl-5alpha-cholesta-8,24-dien-3beta-ol + H+ + NADPH + O2 => 4,4-dimethyl-14alpha-formyl-5alpha-cholesta-8,24-dien-3beta-ol + 2 H2O + NADP+ | cytosol | 1.14.13.70 | CYP51A1 | -
MAR01479 | 4,4-dimethyl-14alpha-formyl-5alpha-cholesta-8,24-dien-3beta-ol + NADPH + O2 => 4,4-dimethyl-5alpha-cholesta-8,14,24-trien-3beta-ol + formate + H2O + NADP+ | cytosol | 1.14.13.70 | CYP51A1 | 11111101
MAR01484 | 4,4-dimethyl-5alpha-cholesta-8,14,24-trien-3beta-ol + H+ + NADPH => 14-demethyllanosterol + NADP+ | cytosol | 1.3.1.70 | LBR or TM7SF2 | 16784888, 11969204, 7946524
MAR01490 | 14-demethyllanosterol + H+ + NADPH + O2 => 4alpha-hydroxymethyl-4beta-methyl-5alpha-cholesta-8,24-dien-3beta-ol + H2O + NADP+ | cytosol | 1.14.13.72 | MSMO1 or FAXDC2 | -
MAR01493 | 4alpha-hydroxymethyl-4beta-methyl-5alpha-cholesta-8,24-dien-3beta-ol + H+ + NADPH + O2 => 4alpha-formyl-4beta-methyl-5alpha-cholesta-8,24-dien-3beta-ol + 2 H2O + NADP+ | cytosol | 1.14.13.72 | MSMO1 or FAXDC2 | -
MAR01494 | 4alpha-formyl-4beta-methyl-5alpha-cholesta-8,24-dien-3beta-ol + H+ + NADPH + O2 => 4alpha-carboxy-4beta-methyl-5alpha-cholesta-8,24-dien-3beta-ol + H2O + NADP+ | cytosol | 1.14.13.72 | MSMO1 or FAXDC2 | -
MAR01495 | 4alpha-carboxy-4beta-methyl-5alpha-cholesta-8,24-dien-3beta-ol + NADP+ => 3-keto-4-methylzymosterol + CO2 + H+ + NADPH | cytosol | 1.1.1.170 | NSDHL or MAGEA2B or MAGEA2 | 10369263, 11969204, 12837764, 14506130, 7946524
MAR01500 | 3-keto-4-methylzymosterol + 3 H+ + NADP+ <=> 4alpha-methylzymosterol + NADPH | cytosol | 1.1.1.270 | HSD17B7 | 11969204, 10544267, 12732193, 12829805
MAR01502 | 4alpha-methylzymosterol + H+ + NADPH + O2 => 4alpha-hydroxymethyl-5alpha-cholesta-8,24-dien-3beta-ol + H2O + NADP+ | cytosol | 1.14.13.72 | MSMO1 or FAXDC2 | -
MAR01503 | 4alpha-hydroxymethyl-5alpha-cholesta-8,24-dien-3beta-ol + H+ + NADPH + O2 => 4alpha-formyl-5alpha-cholesta-8,24-dien-3beta-ol + 2 H2O + NADP+ | cytosol | 1.14.13.72 | MSMO1 or FAXDC2 | -
MAR01504 | 4alpha-formyl-5alpha-cholesta-8,24-dien-3beta-ol + H+ + NADPH + O2 => 4alpha-carboxy-5alpha-cholesta-8,24-dien-3beta-ol + H2O + NADP+ | cytosol | 1.14.13.72 | MSMO1 or FAXDC2 | -
MAR01505 | 4alpha-carboxy-5alpha-cholesta-8,24-dien-3beta-ol + NADP+ => 5alpha-cholesta-8,24-dien-3-one + CO2 + H+ + NADPH | cytosol | 1.1.1.170 | NSDHL | 14506130
MAR01509 | 5alpha-cholesta-8,24-dien-3-one + H+ + NADPH => NADP+ + zymosterol | cytosol | 1.1.1.270 | HSD17B7 | 11969204
MAR01512 | zymosterol => 5alpha-cholesta-7,24-dien-3beta-ol | cytosol | 5.3.3.5 | EBP | 10391218, 10391219, 12133002, 2422166, 7946524
MAR01516 | 5alpha-cholesta-7,24-dien-3beta-ol + H+ + NADPH + O2 => 7-dehydrodesmosterol + 2 H2O + NADP+ | cytosol | 1.14.21.6 | SC5D | 12189593, 12812989, 11969204
MAR01519 | 7-dehydrodesmosterol + H+ + NADPH => desmosterol + NADP+ | cytosol | 1.3.1.21 | DHCR7 | 9465114, 15670717, 9465114, 11111101
MAR01526 | desmosterol + H+ + NADPH => cholesterol + NADP+ | cytosol | 1.3.1.72 | DHCR24 | 11519011, 15670717, 7946524, 9465114
MAR01496 | 4alpha-carboxy-4beta-methyl-5alpha-cholesta-8,24-dien-3beta-ol + NAD+ => 3-keto-4-methylzymosterol + CO2 + H+ + NADH | cytosol | 1.1.1.170 | NSDHL | 14506130, 10369263, 11969204, 12837764, 14506130, 7946524 Closed in the default model.

Genes: HMGCR, MVK, PMVK, IDI1, IDI2, FDFT1, SQLE, LSS, CYP51A1, LBR, TM7SF2, MSMO1, FAXDC2, NSDHL, MAGEA2B, MAGEA2, HSD17B7, EBP, SC5D, DHCR7, DHCR24